One subsystem of Path2Models BMID000000142017, a genome-scale metabolic model of Clostridium kluyveri (strain ATCC 8527 / DSM 555 / NCIMB 10680): 24 reactions and 27 genes.
The model assigns no subsystems; reactions are grouped by the KEGG pathway of their KEGG reaction, so a group may be only a fragment of its pathway. Arrows are two-way because the pipeline did not curate directions.

- H2O + citraconate(2-) <-> D-erythro-3-methylmalate(2-) in the intracellular. R03898 (EC 4.2.1.35), encoded by CKL_2158 or CKL_2159.
- NADH(2-) + CO(2) + 2-oxobutanoate <-> D-erythro-3-methylmalate(2-) + NAD(+) in the intracellular. (2R,3S)-3-methylmalate:NAD+ oxidoreductase (EC 1.1.1.85, 1.1.1.n5), encoded by CKL_2157.
- H(+) + NADH(2-) + (2S)-2-isopropyl-3-oxosuccinate(2-) <-> NAD(+) + (2R,3S)-3-isopropylmalate(2-) in the intracellular. 3-Isopropylmalate:NAD+ oxidoreductase (EC 1.1.1.85), encoded by CKL_2157 or MetaCyc_GJF1_2150_MONOMER.
- (2R,3S)-3-isopropylmalate(2-) <-> 2-isopropylmaleate(2-) + H2O in the intracellular. 3-Isopropylmalate hydro-lyase (EC 4.2.1.33), encoded by CKL_2158 or CKL_2159 or MetaCyc_GJF1_2152_MONOMER.
- (2S)-2-isopropylmalate(2-) <-> 2-isopropylmaleate(2-) + H2O in the intracellular. 2-Isopropylmalate hydro-lyase (EC 4.2.1.33), encoded by CKL_2158 or CKL_2159 or MetaCyc_GJF1_2152_MONOMER.
- H(+) + NADH(2-) + NH4(+) + 4-methyl-2-oxopentanoate <-> L-leucine zwitterion + H2O + NAD(+) in the intracellular. L-leucine:NAD+ oxidoreductase (deaminating) (EC 1.4.1.9), encoded by CKL_2135 or CKL_3620.
- 4-methyl-2-oxopentanoate + L-glutamate <-> L-leucine zwitterion + 2-oxoglutarate in the intracellular. L-Leucine:2-oxoglutarate aminotransferase (EC 2.6.1.42, 2.6.1.6, 2.6.1.67), encoded by CKL_2135 or CKL_3620 or MetaCyc_GJF1_2128_MONOMER or MetaCyc_GJF1_3613_MONOMER.
- 3-methyl-2-oxobutanoate + L-glutamate <-> L-valine zwitterion + 2-oxoglutarate in the intracellular. L-Valine:2-oxoglutarate aminotransferase (EC 2.6.1.42, 2.6.1.6), encoded by CKL_2135 or CKL_3620 or MetaCyc_GJF1_2128_MONOMER or MetaCyc_GJF1_3613_MONOMER.
- 2-oxoglutarate + L-isoleucine zwitterion <-> (S)-3-methyl-2-oxovalerate + L-glutamate in the intracellular. L-Isoleucine:2-oxoglutarate aminotransferase (EC 2.6.1.42, 2.6.1.67), encoded by CKL_2135 or CKL_3620 or MetaCyc_GJF1_2128_MONOMER or MetaCyc_GJF1_3613_MONOMER.
- H2O + (S)-3-methyl-2-oxovalerate <-> (2R,3R)-2,3-dihydroxy-3-methylpentanoate in the intracellular. (R)-2,3-Dihydroxy-3-methylpentanoate hydro-lyase (EC 4.2.1.9), encoded by CKL_1693 or MetaCyc_GJF1_1693_MONOMER.
- H(+) + (R)-3-hydroxy-3-methyl-2-oxopentanoate + NADPH <-> (2R,3R)-2,3-dihydroxy-3-methylpentanoate + NADP(+) in the intracellular. (R)-2,3-Dihydroxy-3-methylpentanoate:NADP+ oxidoreductase (isomerizing) (EC 1.1.1.86), encoded by CKL_1080 or CKL_1089.
- H(+) + 3-hydroxy-3-methyl-2-oxobutanoate + NADPH <-> NADP(+) + 2,3-dihydroxy-3-methylbutanoate in the intracellular. (R)-2,3-Dihydroxy-3-methylbutanoate:NADP+ oxidoreductase (isomerizing) (EC 1.1.1.86), encoded by CKL_1080 or CKL_1089.
- 2,3-dihydroxy-3-methylbutanoate <-> H2O + 3-methyl-2-oxobutanoate in the intracellular. 2,3-Dihydroxy-3-methylbutanoate hydro-lyase (EC 4.2.1.9), encoded by CKL_1693 or MetaCyc_GJF1_1693_MONOMER.
- H2O + acetyl-CoA(4-) + 3-methyl-2-oxobutanoate <-> H(+) + CoA + (2S)-2-isopropylmalate(2-) in the intracellular. acetyl-CoA:3-methyl-2-oxobutanoate C-acetyltransferase (thioester-hydrolysing, carboxymethyl-forming) (EC 2.3.3.13, 4.1.3.12), encoded by CKL_0047 or CKL_2160 or MetaCyc_GJF1_47_MONOMER or MetaCyc_GJF1_2153_MONOMER.
- 3-methyl-2-oxobutanoate + L-alanine zwitterion <-> L-valine zwitterion + pyruvate in the intracellular. L-Valine:pyruvate aminotransferase (EC 2.6.1.66), encoded by CKL_2135 or CKL_3620 or MetaCyc_GJF1_439_MONOMER.
- H(+) + 2-oxobutanoate + pyruvate <-> (S)-2-hydroxy-2-ethyl-3-oxobutanoate + CO(2) in the intracellular. pyruvate:2-oxobutanoate acetaldehydetransferase (decarboxylating) (EC 2.2.1.6, 4.1.3.18), encoded by CKL_1081 or CKL_1617 or CKL_1618 or CKL_2103 or MetaCyc_GJF1_1081_MONOMER or MetaCyc_GJF1_1618_MONOMER or MetaCyc_GJF1_2096_MONOMER.
- (S)-2-hydroxy-2-ethyl-3-oxobutanoate <-> (R)-3-hydroxy-3-methyl-2-oxopentanoate in the intracellular. (S)-2-Aceto-2-hydroxybutanoate:NADP+ oxidoreductase (isomerizing) (EC 1.1.1.86, 5.4.99.3), encoded by CKL_1080 or CKL_1089.
- H(+) + 2 pyruvate <-> CO(2) + 2-acetyllactate in the intracellular. pyruvate:pyruvate acetaldehydetransferase (decarboxylating) (EC 2.2.1.6, 4.1.3.18), encoded by CKL_1081 or CKL_1617 or CKL_1618 or CKL_2103 or MetaCyc_GJF1_1081_MONOMER or MetaCyc_GJF1_1618_MONOMER or MetaCyc_GJF1_2096_MONOMER.
- 3-hydroxy-3-methyl-2-oxobutanoate <-> 2-acetyllactate in the intracellular. 2-Acetolactate methylmutase (EC 1.1.1.86, 5.4.99.3), encoded by CKL_1080 or CKL_1089.
- H(+) + (2S)-2-isopropyl-3-oxosuccinate(2-) <-> CO(2) + 4-methyl-2-oxopentanoate in the intracellular. R01652 (EC 1.1.1.85), encoded by CKL_2157.
- H(+) + NADH(2-) + NH4(+) + 3-methyl-2-oxobutanoate <-> L-valine zwitterion + H2O + NAD(+) in the intracellular. L-Valine:NAD+ oxidoreductase(deaminating) (EC 1.4.1.23, 1.4.1.9), encoded by CKL_2135 or CKL_3620.
- H2O + L-isoleucine zwitterion + NAD(+) <-> H(+) + NADH(2-) + NH4(+) + (S)-3-methyl-2-oxovalerate in the intracellular. L-Isoleucine:NAD+ oxidoreductase(deaminating) (EC 1.4.1.9), encoded by CKL_2135 or CKL_3620.
- NH4(+) + 2-oxobutanoate <-> L-threonine zwitterion in the intracellular. L-threonine ammonia-lyase (2-oxobutanoate-forming) (EC 4.3.1.19), encoded by CKL_0426 or MetaCyc_GJF1_426_MONOMER.
- H2O + citraconate(2-) <-> D-citramalate(2-) in the intracellular. (R)-2-Methylmalate hydro-lyase (EC 4.2.1.35), encoded by CKL_2158 or CKL_2159.

Genes: CKL_0426, MetaCyc_GJF1_426_MONOMER, CKL_2135, CKL_3620, MetaCyc_GJF1_2128_MONOMER, MetaCyc_GJF1_3613_MONOMER, CKL_2158, CKL_2159, CKL_2157, CKL_1080, CKL_1089, MetaCyc_GJF1_2152_MONOMER, MetaCyc_GJF1_2150_MONOMER, CKL_0047, CKL_2160, MetaCyc_GJF1_47_MONOMER, MetaCyc_GJF1_2153_MONOMER, CKL_1693, MetaCyc_GJF1_1693_MONOMER, CKL_1081, CKL_1617, CKL_1618, CKL_2103, MetaCyc_GJF1_1081_MONOMER, MetaCyc_GJF1_1618_MONOMER, MetaCyc_GJF1_2096_MONOMER, MetaCyc_GJF1_439_MONOMER

Subsystem: Valine, leucine and isoleucine biosynthesis